Sulfur cycle - Vibrio natriegens
KEGG pathway vna01320
Organism: Vibrio natriegens (Prokaryotes > Bacteria > other Gammaproteobacteria > Vibrio)
Projected from a reference pathway through KEGG orthologs, so not all of it need apply to this organism.
Only part of this genome's gene assignments is listed here.
Class: Pathway map

[Assimilatory sulfate reduction, sulfate => H2S (module M00176, complete in this genome)]
Step 1: Sulfate => Adenylyl sulfate. ATP + Sulfate <=> Diphosphate + Adenylyl sulfate (R00529, EC 2.7.7.4). Catalysed by sulfate adenylyltransferase subunit 1: PN96_11820, PN96_12325; sulfate adenylyltransferase subunit 2: PN96_11825, PN96_12310.
Step 2: Adenylyl sulfate => 3'-Phosphoadenylyl sulfate. ATP + Adenylyl sulfate <=> ADP + 3'-Phosphoadenylyl sulfate (R00509, EC 2.7.1.25). Catalysed by adenylylsulfate kinase: PN96_11810, PN96_12315.
Step 3: 3'-Phosphoadenylyl sulfate => Sulfite. Thioredoxin + 3'-Phosphoadenylyl sulfate <=> Thioredoxin disulfide + Sulfite + Adenosine 3',5'-bisphosphate (R02021, EC 1.8.4.8). Catalysed by phosphoadenosine phosphosulfate reductase: PN96_14965.
Step 4: Sulfite => Hydrogen sulfide. Hydrogen sulfide + 3 NADP+ + 3 H2O <=> Sulfite + 3 NADPH + 3 H+ (R00858, EC 1.8.1.2). Catalysed by sulfite reductase (NADPH) flavoprotein alpha-component: cysJ (PN96_14955); sulfite reductase (NADPH) hemoprotein beta-component: PN96_14960.

[Further reactions]
Thiosulfate => Tetrathionate. 2 Thiosulfate + 2 Ferricytochrome c <=> Tetrathionate + 2 Ferrocytochrome c (R00029, EC 1.8.2.2). Catalysed by thiosulfate dehydrogenase: PN96_03695.
Hydrogen sulfide => L-Cysteine. O-Acetyl-L-serine + Hydrogen sulfide <=> L-Cysteine + Acetate (R00897, EC 2.5.1.47). Catalysed by cysteine synthase: PN96_08820, PN96_09510.
Links Tetrathionate and Thiosulfate. Tetrathionate + 2 e- <=> 2 Thiosulfate (R10150). Catalysed by tetrathionate reductase subunit A: PN96_03705; tetrathionate reductase subunit B: PN96_03715; tetrathionate reductase subunit C: PN96_03710.

[Modules complete in this genome]
Cysteine biosynthesis, serine => cysteine (M00021)
Assimilatory sulfate reduction, sulfate => H2S (M00176)
